Cardiolipin Biosynthesis CL(i-12:0/i-20:0/i-21:0/i-24:0) (SMP0053934, PW054842)

Organism: Homo sapiens
Category: Disease

Description
Cardiolipin (CL) is an important component of the inner mitochondrial membrane where it constitutes about 20% of the total lipid composition. It is essential for the optimal function of numerous enzymes that are involved in mitochondrial energy metabolism. (Wikipedia) Cardiolipin biosynthesis occurs mainly in the mitochondria, but there also exists an alternative synthesis route for CDP-diacylglycerol that takes place in the endoplasmic reticulum. This second route may supplement this pathway. All membrane-localized enzymes are coloured dark green in the image. First, dihydroxyacetone phosphate (or glycerone phosphate) from glycolysis is used by the cytosolic enzyme glycerol-3-phosphate dehydrogenase [NAD(+)] to synthesize sn-glycerol 3-phosphate. Second, the mitochondrial outer membrane enzyme glycerol-3-phosphate acyltransferase esterifies an acyl-group to the sn-1 position of sn-glycerol 3-phosphate to form 1-acyl-sn-glycerol 3-phosphate (lysophosphatidic acid or LPA). Third, the enzyme 1-acyl-sn-glycerol-3-phosphate acyltransferase converts LPA into phosphatidic acid (PA or 1,2-diacyl-sn-glycerol 3-phosphate) by esterifying an acyl-group to the sn-2 position of the glycerol backbone. PA is then transferred to the inner mitochondrial membrane to continue cardiolipin synthesis. Fourth, magnesium-dependent phosphatidate cytidylyltransferase catalyzes the conversion of PA into CDP-diacylglycerol. Fifth, CDP-diacylglycerol--glycerol-3-phosphate 3-phosphatidyltransferase synthesizes phosphatidylglycerophosphate (PGP). Sixth, phosphatidylglycerophosphatase and protein-tyrosine phosphatase dephosphorylates PGP to form phosphatidylglycerol (PG). Last, cardiolipin synthase catalyzes the synthesis of cardiolipin by transferring a phosphatidyl group from a second CDP-diacylglycerol to PG. It requires a divalent metal cation cofactor. Newly synthesized cardiolipins undergo remodeling, a process carried out by the enzyme tafazzin. A mutated tafazzin gene disrupts this post-synthetic remodeling and causes Barth syndrome (BTHS), an X-linked human disease (PMID: 16973164). BTHS patients seem to lack acyl specificity and consequently, many potential cardiolipin species can exist (PMID: 16226238).

Reactions and transport
1. NADH + Dihydroxyacetone phosphate + Hydrogen Ion => NAD + Glycerol 3-phosphate; enzyme: Glycerol-3-phosphate dehydrogenase [NAD(+)], cytoplasmic (GPD1)
2. Isododecanoyl-CoA + Glycerol 3-phosphate => Coenzyme A + LPA(i-12:0/0:0); enzyme: Glycerol-3-phosphate acyltransferase 1, mitochondrial (GPAM)
3. LPA(i-12:0/0:0) + Isoeicosanoyl-CoA => Coenzyme A + PA(i-12:0/i-20:0); enzyme: 1-acyl-sn-glycerol-3-phosphate acyltransferase epsilon (AGPAT5)
4. Cytidine triphosphate + PA(i-12:0/i-20:0) => CDP-DG(i-12:0/i-20:0) + Pyrophosphate; enzyme: Phosphatidate cytidylyltransferase 2 (CDS2); EC 2.7.7.41
5. CDP-DG(i-12:0/i-20:0) + Glycerol 3-phosphate => Cytidine monophosphate + PGP(i-12:0/i-20:0); enzyme: CDP-diacylglycerol--glycerol-3-phosphate 3-phosphatidyltransferase, mitochondrial (PGS1); EC 2.7.8.5
6. Water + PGP(i-12:0/i-20:0) => Phosphate + PG(i-12:0/i-20:0); enzyme: Phosphatidylglycerophosphatase and protein-tyrosine phosphatase 1 (PTPMT1)
7. CDP-DG(i-21:0/i-24:0) + PG(i-12:0/i-20:0) => Cytidine monophosphate + CL(i-12:0/i-20:0/i-21:0/i-24:0); enzyme: Cardiolipin synthase (CRLS1)

Linked pathways
Glycolysis via Dihydroxyacetone phosphate

Proteins
Phosphatidate cytidylyltransferase 2 (CDS2, O95674); Cardiolipin synthase (CRLS1, Q9UJA2); CDP-diacylglycerol--glycerol-3-phosphate 3-phosphatidyltransferase, mitochondrial (PGS1, Q32NB8); Glycerol-3-phosphate acyltransferase 1, mitochondrial (GPAM, Q9HCL2); Glycerol-3-phosphate dehydrogenase [NAD(+)], cytoplasmic (GPD1, P21695); Phosphatidylglycerophosphatase and protein-tyrosine phosphatase 1 (PTPMT1, Q8WUK0); 1-acyl-sn-glycerol-3-phosphate acyltransferase epsilon (AGPAT5, Q9NUQ2)

Metabolites
CDP-DG(i-12:0/i-20:0); CDP-DG(i-21:0/i-24:0); CL(i-12:0/i-20:0/i-21:0/i-24:0); Coenzyme A; Cytidine monophosphate; Cytidine triphosphate; Dihydroxyacetone phosphate; Glycerol 3-phosphate; Hydrogen Ion; Isododecanoyl-CoA; Isoeicosanoyl-CoA; LPA(i-12:0/0:0); NAD; NADH; PA(i-12:0/i-20:0); PG(i-12:0/i-20:0); PGP(i-12:0/i-20:0); Phosphate; Pyrophosphate; Water

References
PMID 16678169, PMID 21173190, PMID 22409430, PMID 18238778, PMID 16460752, PMID 24549054, PMID 7772607, PMID 14702039, PMID 17974005